# Oxidative phosphorylation - Rhodococcus sp. JVH1
KEGG pathway rhoj00190
Organism: Rhodococcus sp. JVH1 (Prokaryotes > Bacteria > Actinomycetota > Rhodococcus)
Genes are placed on KEGG's reference pathway by orthology. The organism may not use every step.
Only part of this genome's gene assignments is listed here.
Class: Metabolism > Energy metabolism

## Reactions
* Succinate + Quinone => Fumarate + Hydroquinone. Quinone + Succinate <=> Hydroquinone + Fumarate (R02164, EC 1.3.5.1). Catalysed by succinate dehydrogenase flavoprotein subunit: sdhA (JVH1_05095), JVH1_32485; succinate dehydrogenase cytochrome b subunit: sdhC (JVH1_05085); succinate dehydrogenase membrane anchor subunit: JVH1_05090.
* Ubiquinone + NADH + H+ => Ubiquinol + NAD+. Ubiquinone + NADH + H+ + 4 H+ <=> Ubiquinol + NAD+ + 4 H+ (R11945, EC 7.1.1.2). Catalysed by NADH-quinone oxidoreductase subunit A: JVH1_06790; NADH-quinone oxidoreductase subunit B: JVH1_06785; NADH-quinone oxidoreductase subunit C: JVH1_06775; NADH-quinone oxidoreductase subunit D: nuoD (JVH1_06770); NADH-quinone oxidoreductase subunit E: nuoE (JVH1_06765); NADH-quinone oxidoreductase subunit F: nuoF (JVH1_06760); NADH-quinone oxidoreductase subunit G: JVH1_06755; NADH-quinone oxidoreductase subunit H: nuoH (JVH1_06750); NADH-quinone oxidoreductase subunit I: nuoI (JVH1_06745); NADH-quinone oxidoreductase subunit J: JVH1_06740; NADH-quinone oxidoreductase subunit K: nuoK (JVH1_06735); NADH-quinone oxidoreductase subunit L: nuoL (JVH1_06730); NADH-quinone oxidoreductase subunit M: JVH1_06725; NADH-quinone oxidoreductase subunit N: nuoN (JVH1_06720).

## Other genes on the map
* JVH1_12040: cytochrome bd ubiquinol oxidase subunit I [K00425; EC 7.1.1.7]
* cydB (JVH1_12035): cytochrome bd ubiquinol oxidase subunit II [K00426; EC 7.1.1.7]
* JVH1_03780: polyphosphate kinase [K00937; EC 2.7.4.1]
* JVH1_14330: inorganic pyrophosphatase [K01507; EC 3.6.1.1]
* atpB (JVH1_29960): F-type H+-transporting ATPase subunit a [K02108]
* JVH1_29970: F-type H+-transporting ATPase subunit b [K02109]
* JVH1_29965: F-type H+-transporting ATPase subunit c [K02110]
* atpA (JVH1_29980): F-type H+/Na+-transporting ATPase subunit alpha [K02111; EC 7.1.2.2, 7.2.2.1]
* atpD (JVH1_29990): F-type H+/Na+-transporting ATPase subunit beta [K02112; EC 7.1.2.2, 7.2.2.1]
* JVH1_29975: F-type H+-transporting ATPase subunit delta [K02113]
* JVH1_29995: F-type H+-transporting ATPase subunit epsilon [K02114]
* JVH1_29985: F-type H+-transporting ATPase subunit gamma [K02115]
* JVH1_00550: heme o synthase [K02257; EC 2.5.1.141]
* JVH1_00535: heme a synthase [K02259; EC 1.17.99.9]
* ctaD (JVH1_04065): cytochrome c oxidase subunit I [K02274; EC 7.1.1.9]
* ctaD (JVH1_15350): cytochrome c oxidase subunit I [K02274; EC 7.1.1.9]
* JVH1_32040: cytochrome c oxidase subunit II [K02275; EC 7.1.1.9]
* JVH1_32075: cytochrome c oxidase subunit III [K02276; EC 7.1.1.9]
* JVH1_32070: quinol---cytochrome-c reductase cytochrome c subunit [K03889; EC 7.1.1.8]
* JVH1_32065: quinol---cytochrome c reductase iron-sulfur subunit [K03890; EC 7.1.1.8]
* JVH1_32060: quinol---cytochrome-c reductase cytochrome b subunit [K03891; EC 7.1.1.8]
* ppk2 (JVH1_17825): polyphosphate kinase [K22468; EC 2.7.4.34]
* ppk2 (JVH1_29055): polyphosphate kinase [K22468; EC 2.7.4.34]
* JVH1_32045: cytochrome c oxidase subunit IV [K27109; EC 7.1.1.9]

## Modules complete in this genome
* NADH:quinone oxidoreductase, prokaryotes (M00144)
* Succinate dehydrogenase, prokaryotes (M00149)
* Cytochrome bc1 complex respiratory unit (M00151)
* Cytochrome c oxidase, prokaryotes (M00155)
* F-type ATPase, prokaryotes and chloroplasts (M00157)
